Organism: Pseudomonas aeruginosa
Category: Metabolic
Propagated by homology from PW001156

## Description
Phospholipids are membrane components in P. aeruginosa. All phospholipids contain sn-glycerol-3-phosphate esterified with fatty acids at the sn-1 and sn-2 positions. The reaction starts from a glycerone phosphate (dihydroxyacetone phosphate) produced in glycolysis. The glycerone phosphate is transformed into an sn-glycerol 3-phosphate (glycerol 3 phosphate) by NADPH-driven glycerol-3-phosphate dehydrogenase. sn-Glycerol 3-phosphate is transformed to a 1-acyl-sn-glycerol 3-phosphate (lysophosphatidic acid). This can be achieved by an sn-glycerol-3-phosphate acyltransferase that interacts either with a long-chain acyl-CoA or with an acyl-[acp]. The 1-acyl-sn-glycerol 3-phosphate is transformed into a 1,2-diacyl-sn-glycerol 3-phosphate (phosphatidic acid) through a 1-acylglycerol-3-phosphate O-acyltransferase. This compound is then converted into a CPD-diacylglycerol through a CTP phosphatidate cytididyltransferase. CPD-diacylglycerol can be transformed either into an L-1-phosphatidylserine or an L-1-phosphatidylglycerol-phosphate through a phosphatidylserine synthase or a phosphatidylglycerophosphate synthase, respectively. The L-1-phosphatidylserine transforms into L-1-phosphatidylethanolamine through a phosphatidylserine decarboxylase. On the other hand, L-1-phosphatidylglycerol-phosphate gets transformed into an L-1-phosphatidyl-glycerol through a phosphatidylglycerophosphatase. These 2 products combine to produce a cardiolipin and an ethanolamine. The L-1 phosphatidyl-glycerol can also interact with cardiolipin synthase resulting in a glycerol and a cardiolipin.

## Reactions and transport
1. Dihydroxyacetone phosphate + Hydrogen Ion + NADPH => NADP + Glycerol 3-phosphate; catalysed by glycerol-3-phosphate dehydrogenase (aerobic); EC 1.1.1.94
2. CDP-DG(18:1(9Z)/17:0cycw7) + Glycerol 3-phosphate => Cytidine monophosphate + Hydrogen Ion + PGP(18:1(9Z)/17:0cycw7); EC 2.7.8.5
3. Water + PGP(18:1(9Z)/17:0cycw7) => PG(18:1(9Z)/17:0cycw7) + Phosphate; catalysed by phosphatidylglycerophosphatase
4. PG(15:0cycw5/17:0cycw7) + PG(18:1(9Z)/17:0cycw7) => CL(15:0cycw5/17:0cycw7/18:1(9Z)/17:0cycw7) + Glycerol; catalysed by cardiolipin synthase (clsA); EC 2.7.8.-
5. Glycerol 3-phosphate + 9,10-Methylenetetradecanoyl-CoA => Coenzyme A + LPA(15:0cycw5/0:0); catalysed by Glycerol-3-phosphate acyltransferase (plsB)
6. LPA(15:0cycw5/0:0) + acyl-[acp] => a holo-[acyl-carrier protein] + PA(15:0cycw5/17:0cycw7); EC 2.3.1.51
7. Cytidine triphosphate + Hydrogen Ion + PA(15:0cycw5/17:0cycw7) => CDP-DG(15:0cycw5/17:0cycw7) + Pyrophosphate
8. CDP-DG(15:0cycw5/17:0cycw7) + L-Serine => Cytidine monophosphate + Hydrogen Ion + PS(15:0cycw5/17:0cycw7)
9. Hydrogen Ion + PS(15:0cycw5/17:0cycw7) => Carbon dioxide + PE(15:0cycw5/17:0cycw7); catalysed by Phosphatidylserine decarboxylase proenzyme (psd)
10. PG(18:1(9Z)/17:0cycw7) + PE(15:0cycw5/17:0cycw7) => CL(15:0cycw5/17:0cycw7/18:1(9Z)/17:0cycw7) + Ethanolamine
11. LPA(15:0cycw5/0:0) + 9,10-Methylenehexadecanoyl-CoA => Coenzyme A + PA(15:0cycw5/17:0cycw7)
12. acyl-[acp] + Glycerol 3-phosphate => a holo-[acyl-carrier protein] + LPA(15:0cycw5/0:0); catalysed by Glycerol-3-phosphate acyltransferase (plsB); EC 2.3.1.15

## Linked pathways
Glycolysis and Pyruvate Dehydrogenase (SMP0000807) via Dihydroxyacetone phosphate

## Proteins
Cardiolipin synthase A (clsA, B7V5T6); acyl-[acp]; Phosphatidylserine decarboxylase proenzyme (psd, A6VD70); Glycerol-3-phosphate acyltransferase (plsB, B7V2U0)

## Metabolites
9,10-Methylenehexadecanoyl-CoA; 9,10-Methylenetetradecanoyl-CoA; CDP-DG(15:0cycw5/17:0cycw7); CDP-DG(18:1(9Z)/17:0cycw7); CL(15:0cycw5/17:0cycw7/18:1(9Z)/17:0cycw7); Carbon dioxide; Coenzyme A; Cytidine monophosphate; Cytidine triphosphate; Dihydroxyacetone phosphate; Ethanolamine; Glycerol; Glycerol 3-phosphate; Hydrogen Ion; L-Serine; LPA(15:0cycw5/0:0); NADP; NADPH; PA(15:0cycw5/17:0cycw7); PE(15:0cycw5/17:0cycw7); PG(15:0cycw5/17:0cycw7); PG(18:1(9Z)/17:0cycw7); PGP(18:1(9Z)/17:0cycw7); PS(15:0cycw5/17:0cycw7); Phosphate; Pyrophosphate; Water; a holo-[acyl-carrier protein]

Pathway: Phospholipid Biosynthesis CL(15:0cycw5/17:0cycw7/18:1(9Z)/17:0cycw7) (SMP0121484, PW122792)